A KEGG organism pathway
Organism: Halomonas sp. SF2003 (Prokaryotes > Bacteria > other Gammaproteobacteria > Halomonas)
Projected from a reference pathway through KEGG orthologs, so not all of it need apply to this organism.

## Genes
  C8233_12640: DHH family phosphoesterase [K07462; EC 3.1.-.-]
  C8233_12070: single-stranded DNA-binding protein [K03111]
  C8233_11125: DNA replication/repair protein RecF [K03629]
  recO (C8233_06445): DNA repair protein RecO [K03584]
  C8233_14845: recombination protein RecR [K06187]
  recA (C8233_13245): recombinase RecA [K03553]
  C8233_10055: DNA polymerase I [K02335; EC 2.7.7.7]
  C8233_02470: Holliday junction branch migration protein RuvA [K03550]
  C8233_02465: Holliday junction branch migration DNA helicase RuvB [K03551; EC 5.6.2.4]
  C8233_02475: crossover junction endodeoxyribonuclease RuvC [K01159; EC 3.1.21.10]
  recB (C8233_08705): exodeoxyribonuclease V subunit beta [K03582; EC 3.1.11.5]
  recC (C8233_08710): exodeoxyribonuclease V subunit gamma [K03583; EC 3.1.11.5]
  recD (C8233_08700): exodeoxyribonuclease V subunit alpha [K03581; EC 3.1.11.5]
  C8233_13000: DNA polymerase III subunit alpha [K02337; EC 2.7.7.7]
  C8233_11130: DNA polymerase III subunit beta [K02338; EC 2.7.7.7]
  C8233_14835: DNA polymerase III subunit gamma/tau [K02343; EC 2.7.7.7]
  C8233_08105: DNA polymerase III subunit delta [K02340; EC 2.7.7.7]
  holB (C8233_06595): DNA polymerase III subunit delta' [K02341; EC 2.7.7.7]
  C8233_03060: DNA polymerase III subunit epsilon [K02342; EC 2.7.7.7]
  C8233_13885: DNA polymerase III subunit epsilon [K02342; EC 2.7.7.7]
  C8233_09765: DNA polymerase III subunit chi [K02339; EC 2.7.7.7]
  C8233_13145: primosomal protein N' [K04066; EC 5.6.2.4]

The pathway described above: Homologous recombination - Halomonas sp. SF2003
KEGG pathway haf03440
Class: Genetic Information Processing > Replication and repair
